AGORA 1.03 Capnocytophaga sputigena ATCC 33612: Pentose and glucuronate interconversions
Organism: Capnocytophaga sputigena ATCC 33612
8 reactions and 9 genes.

1. arabinose-5-phosphate isomerase (A5PISO), EC 5.3.1.13
   D-ribulose 5-phosphate(2-) <-> D-Arabinose 5-phosphate  (cytosol)
   Genes: g.2243.peg.2292

2. L-arabinose isomerase (ARAI), EC 5.3.1.4, 5.3.1.5
   L-arabinose <-> L-Ribulose  (cytosol)
   Genes: g.2243.peg.631

3. D ribose aldose ketose isomerase (DRIBI)
   D-ribose <-> D-ribulose  (cytosol)
   Genes: g.2243.peg.669

4. ATP:D-ribulose-5-phosphate 1-phosphotransferase (PRKIN)
   ATP + D-ribulose 5-phosphate(2-) <-> ADP + proton + D-Ribulose 1,5-bisphosphate  (cytosol)
   Genes: g.2243.peg.99

5. L-ribulose-5-phosphate 3-epimerase (RB5PE)
   L-Ribulose 5-phosphate <-> L-Xylulose 5-phosphate  (cytosol)
   Genes: 553177.6.peg.1739

6. L-ribulose-phosphate 4-epimerase (RBP4E), EC 5.1.3.4
   L-Ribulose 5-phosphate <-> D-xylulose 5-phosphate(2-)  (cytosol)
   Genes: g.2243.peg.1915

7. UDPglucoseNAD+ oxidoreductase (UDPGDr)
   Water + 2 Nicotinamide adenine dinucleotide + UDPglucose <-> 3 proton + 2 Nicotinamide adenine dinucleotide - reduced + UDP-D-glucuronate  (cytosol)
   Genes: g.2243.peg.2473 or g.2243.peg.2091

8. xylose isomerase (XYLI1), EC 5.3.1.5
   aldehydo-D-xylose <-> D-xylulose  (cytosol)
   Genes: g.2243.peg.1753

Genes: g.2243.peg.2292, g.2243.peg.631, g.2243.peg.669, g.2243.peg.99, 553177.6.peg.1739, g.2243.peg.1915, g.2243.peg.2473, g.2243.peg.2091, g.2243.peg.1753